One subsystem of AGORA2 Yersinia enterocolitica subsp enterocolitica WA 314, a genome-scale metabolic model of Yersinia enterocolitica subsp enterocolitica WA 314, version 2.01: 23 reactions and 40 genes.

reaction | equation | compartment | EC | gene rule | PMID
aconitase (half-reaction A, Citrate hydro-lyase) | Citrate <=> cis-Aconitate + Water | cytosol | 4.2.1.3 | YWA314_RS19390 or (unknown gene and YWA314_RS12750) | -
aconitase (half-reaction B, Isocitrate hydro-lyase) | cis-Aconitate + Water <=> Isocitrate | cytosol | 4.2.1.3 | YWA314_RS19390 or (unknown gene and YWA314_RS12750) | -
Isocitrate Dehydrogenase (NADP) | Isocitrate + Nicotinamide adenine dinucleotide phosphate => 2-Oxoglutarate + Carbon dioxide + Nicotinamide adenine dinucleotide phosphate - reduced | cytosol | 1.1.1.42 | 1194086.3.1831_7.peg | -
2-oxoglutarate dehydrogenase | 2-Oxoglutarate + proton + Thiamine diphosphate => 3-Carboxy-1-hydroxypropyl-ThPP + Carbon dioxide | cytosol | 1.2.4.2 | 1194086.3.650_11.peg or 1194086.3.651_12.peg | -
3-Carboxy-1-hydroxypropyl-ThPP:lipoamide | 3-Carboxy-1-hydroxypropyl-ThPP + lipoamide <=> S-Succinyldihydrolipoamide + Thiamine diphosphate | cytosol | 1.2.4.2 | 1194086.3.650_11.peg or 1194086.3.651_12.peg | -
Isocitrate lyase | Isocitrate => glyoxylate + Succinate | cytosol | 4.1.3.1 | 1194086.3.3286_41.peg | -
succinate dehydrogenase | Flavin adenine dinucleotide oxidized + Succinate => Flavin adenine dinucleotide reduced + Fumarate | cytosol | - | YWA314_RS17165 or YWA314_RS17160 or (unknown gene and (YWA314_RS17155 or WP_005168015.1 or YWA314_RS02120) and (YWA314_RS02115 or YWA314_RS17150)) or (YWA314_RS02105 or WP_005175559.1) or WP_005175551.1 or (YWA314_RS02110 or WP_005175556.1) | -
fumarate reductase | Fumarate + Menaquinol 8 => Menaquinone 8 + Succinate | cytosol | 1.3.99.1 | 1194086.3.3822_22.peg or 1194086.3.3824_24.peg or 1194086.3.3825_26.peg | -
succinate dehydrogenase (irreversible) (menaquinone8) | Menaquinone 8 + Succinate => Fumarate + Menaquinol 8 | cytosol | - | 1194086.3.646_29.peg or 1194086.3.647_33.peg | -
fumarate reductase | 2-Demethylmenaquinol 8 + Fumarate => 2-Demethylmenaquinone 8 + Succinate | cytosol | 1.3.99.1 | 1194086.3.3822_22.peg or 1194086.3.3824_24.peg or 1194086.3.3825_26.peg | -
succinate dehydrogenase (irreversible) | Ubiquinone-8 + Succinate => Fumarate + Ubiquinol-8 | cytosol | 1.3.5.2 | 1194086.3.646_29.peg or 1194086.3.647_33.peg | -
fumarate reductase | Fumarate + Ubiquinol-8 => Ubiquinone-8 + Succinate | cytosol | 1.3.99.1 | - | -
succinyl-CoA synthetase (ADP-forming) | ATP + Coenzyme A + Succinate <=> ADP + hydrogenphosphate + Succinyl-CoA | cytosol | 6.2.1.5 | 1194086.3.652_21.peg or 1194086.3.653_20.peg | -
succinyl-CoA:enzyme N6-(dihydrolipoyl)lysine S-succinyltransferase, irreversible | dihydrolipoamide + Succinyl-CoA => S-Succinyldihydrolipoamide + Coenzyme A | cytosol | - | 1194086.3.650_11.peg or 1194086.3.651_12.peg | -
Fumarase | Fumarate + Water <=> L-malate | cytosol | 4.2.1.2 | 1194086.3.1521_36.peg or 1194086.3.287_34.peg or 1194086.3.3447_37.peg or 1194086.3.3838_36.peg | -
Malate Dehydrogenase | L-malate + Nicotinamide adenine dinucleotide <=> proton + Nicotinamide adenine dinucleotide - reduced + Oxaloacetate | cytosol | 1.1.1.299, 1.1.1.37 | 1194086.3.3774_38.peg | -
ITP oxaloacetate carboxy lyase adding ITP phosphoenolpyruvate forming, irreversible | ITP(3-) + Oxaloacetate => Carbon dioxide + IDP(3-) + Phosphoenolpyruvate | cytosol | - | WP_032903325.1 or YWA314_RS01240 | -
Oxaloacetate keto-enol-isomerase | Oxaloacetate <=> enol-Oxaloacetate | cytosol | - | WP_005170103.1 | -
Oxaloacetate synthase, reversible | Citrate + Coenzyme A + proton <=> Acetyl-CoA + Water + Oxaloacetate | cytosol | 2.3.3.1, 2.3.3.3, 4.1.3.7 | 1194086.3.645.peg | -
phosphoenolpyruvate carboxykinase | ATP + Oxaloacetate => ADP + Carbon dioxide + Phosphoenolpyruvate | cytosol | 4.1.1.49 | YWA314_RS04195 | -
malic enzyme (NAD) | L-malate + Nicotinamide adenine dinucleotide => Carbon dioxide + Nicotinamide adenine dinucleotide - reduced + Pyruvate | cytosol | 1.1.1.38 | WP_005168296.1 or YWA314_RS16365 | -
Citrate Lyase | Citrate => Acetate + Oxaloacetate | cytosol | 4.1.3.6 | YWA314_RS15635 or YWA314_RS15630 or YWA314_RS15640 | -
succinate dehyrdogenase | Flavin adenine dinucleotide reduced + Ubiquinone-8 <=> Flavin adenine dinucleotide oxidized + Ubiquinol-8 | cytosol | 1.3.99.1 | ((YWA314_RS17155 or WP_005168015.1 or YWA314_RS02120) and (YWA314_RS02115 or YWA314_RS17150)) or YWA314_RS17165 or YWA314_RS17160 | -

Genes: 1194086.3.650_11.peg, 1194086.3.651_12.peg, YWA314_RS19390, YWA314_RS12750, YWA314_RS15635, YWA314_RS15630, YWA314_RS15640, 1194086.3.3822_22.peg, 1194086.3.3824_24.peg, 1194086.3.3825_26.peg, 1194086.3.1521_36.peg, 1194086.3.287_34.peg, 1194086.3.3447_37.peg, 1194086.3.3838_36.peg, 1194086.3.1831_7.peg, 1194086.3.3286_41.peg, 1194086.3.3774_38.peg, WP_005168296.1, YWA314_RS16365, WP_032903325.1, YWA314_RS01240, WP_005170103.1, 1194086.3.645.peg, YWA314_RS04195, YWA314_RS17165, YWA314_RS17160, YWA314_RS17155, WP_005168015.1, YWA314_RS02120, YWA314_RS02115, YWA314_RS17150, YWA314_RS02105, WP_005175559.1, WP_005175551.1, YWA314_RS02110, WP_005175556.1, 1194086.3.646_29.peg, 1194086.3.647_33.peg, 1194086.3.652_21.peg, 1194086.3.653_20.peg

Subsystem: Citric acid cycle